Transport in Escherichia coli (genome 562.16372)
Subsystem of BiGGr 562_16372, a genome-scale metabolic model of Escherichia coli (genome 562.16372). It holds 132 reactions and 106 genes.
The model file names no subsystems; reactions are grouped by the subsystem or pathway that their identifiers have in BiGG, VMH, KEGG or MetaCyc, so a group may be only a fragment of its pathway.

- N-Acetylmuramate [extracellular space] -> N-Acetylmuramate [periplasm]. N-acetylmuramate transport via diffusion (extracellular to periplasm), encoded by GLMKKJFH_00244 or GLMKKJFH_00940 or GLMKKJFH_01362 or GLMKKJFH_02125.
- N-Acetylmuramate [periplasm] + phosphonatoenolpyruvate [cytosol] -> N-acetyl-beta-muramate 6-phosphate [cytosol] + pyruvate [cytosol]. N-acetylmuramate transport via PEP:Pyr PTS (periplasm), encoded by GLMKKJFH_02308 and GLMKKJFH_02307 and GLMKKJFH_02306 and GLMKKJFH_02320.
- nitrate [periplasm] + ubiquinol-8 [cytosol] -> H2O [periplasm] + nitrite [periplasm] + ubiquinone-8 [cytosol]. Nitrate reductase (Ubiquinol-8), encoded by GLMKKJFH_02114 and GLMKKJFH_02111 and GLMKKJFH_02113 and GLMKKJFH_02115 and GLMKKJFH_02112.
- 2 hydron [periplasm] + 3 menaquinol-8 [cytosol] + nitrite [periplasm] -> 2 H2O [periplasm] + 3 menaquinone-8 [cytosol] + ammonium [periplasm]. Nitrite Reductase (Menaquinole-8, periplasm), encoded by GLMKKJFH_04003 and GLMKKJFH_04004 and GLMKKJFH_04005 and GLMKKJFH_04006.
- Periplasmic protein disulfide isomerase I (reduced) [periplasm] + menaquinone-8 [cytosol] -> Periplasmic protein disulfide isomerase I (oxidized) [periplasm] + menaquinol-8 [cytosol]. DsbA protein reoxidation reaction (anaerobic), encoded by GLMKKJFH_01168 and GLMKKJFH_03783.
- 2 hydron [cytosol] + menaquinol-8 [cytosol] + nitrate [cytosol] -> H2O [cytosol] + 2 hydron [periplasm] + menaquinone-8 [cytosol] + nitrite [cytosol]. Nitrate reductase (Menaquinol-8) (periplasm), encoded by (GLMKKJFH_01437 and GLMKKJFH_01438 and GLMKKJFH_01436 and GLMKKJFH_01435) or (GLMKKJFH_01212 and GLMKKJFH_01215 and GLMKKJFH_01214 and GLMKKJFH_01213).
- Coprogen [extracellular space] + hydron [periplasm] -> Coprogen [periplasm] + hydron [cytosol]. Coprogen transport via ton system (extracellular), encoded by GLMKKJFH_01106 and GLMKKJFH_01238 and GLMKKJFH_02892 and GLMKKJFH_02893.
- ATP(4-) [cytosol] + Coprogen [periplasm] + H2O [cytosol] -> ADP(3-) [cytosol] + Coprogen [cytosol] + hydron [cytosol] + phosphate [cytosol]. Coprogen transport via ABC system (periplasm), encoded by GLMKKJFH_00148 and GLMKKJFH_00150 and GLMKKJFH_00149.
- 2 hydron [cytosol] + nitrate [cytosol] + ubiquinol-8 [cytosol] -> H2O [cytosol] + 2 hydron [periplasm] + nitrite [cytosol] + ubiquinone-8 [cytosol]. Nitrate reductase (Ubiquinol-8) (periplasm), encoded by (GLMKKJFH_01437 and GLMKKJFH_01438 and GLMKKJFH_01436 and GLMKKJFH_01435) or (GLMKKJFH_01212 and GLMKKJFH_01215 and GLMKKJFH_01214 and GLMKKJFH_01213).
- Fe(III)dicitrate [extracellular space] + hydron [periplasm] -> Fe(III)dicitrate [periplasm] + hydron [cytosol]. Ferric-dicitrate transport via ton system (extracellular), encoded by GLMKKJFH_01238 and GLMKKJFH_02892 and GLMKKJFH_02893 and GLMKKJFH_04227.
- ATP(4-) [cytosol] + Fe(III)dicitrate [periplasm] + H2O [cytosol] -> ADP(3-) [cytosol] + 2 citrate(3-) [cytosol] + iron(3+) [cytosol] + hydron [cytosol] + phosphate [cytosol]. Iron transport from ferric-dicitrate via ABC system (periplasm), encoded by GLMKKJFH_04223 and GLMKKJFH_04224 and GLMKKJFH_04225 and GLMKKJFH_04226.
- hydron [periplasm] + thymidine [periplasm] <-> hydron [cytosol] + thymidine [cytosol]. thymidine transport in via proton symport (periplasm), encoded by GAP.
- adenosine [periplasm] + hydron [periplasm] <-> adenosine [cytosol] + hydron [cytosol]. adenosine transport in via proton symport (periplasm), encoded by GAP.
- cytidine [periplasm] + hydron [periplasm] <-> cytidine [cytosol] + hydron [cytosol]. cytidine transport in via proton symport (periplasm), encoded by GAP.
- Fe-enterobactin [extracellular space] + hydron [periplasm] -> Fe-enterobactin [periplasm] + hydron [cytosol]. Fe-enterobactin transport via ton system (extracellular), encoded by GLMKKJFH_00542 and GLMKKJFH_01238 and GLMKKJFH_02892 and GLMKKJFH_02893.
- ATP(4-) [cytosol] + Fe-enterobactin [periplasm] + H2O [cytosol] -> ADP(3-) [cytosol] + Fe-enterobactin [cytosol] + hydron [cytosol] + phosphate [cytosol]. Fe-enterobactin transport via ABC system (periplasm), encoded by GLMKKJFH_00548 and GLMKKJFH_00551 and GLMKKJFH_00549 and GLMKKJFH_00547.
- Ferroxamine minus Fe(3) [periplasm] + hydron [periplasm] -> Ferroxamine minus Fe(3) [extracellular space] + hydron [cytosol]. Ferroxamine (minus Fe3) secretion (to extracellular), no gene assigned.
- Fe(III)hydoxamate, unloaded [periplasm] + hydron [periplasm] -> Fe(III)hydoxamate, unloaded [extracellular space] + hydron [cytosol]. Fe(III)hydroxamate unloaded secretion (extracellular), no gene assigned.
- Ferroxamine minus Fe(3) [cytosol] + hydron [periplasm] -> Ferroxamine minus Fe(3) [periplasm] + hydron [cytosol]. Ferroxamine (minus Fe3) secretion (to periplasm), no gene assigned.
- Ferrichrome minus Fe(III) [cytosol] + hydron [periplasm] -> Ferrichrome minus Fe(III) [periplasm] + hydron [cytosol]. Ferrichrome (minus Fe) secretion (to periplasm), no gene assigned.
- Ferrichrome minus Fe(III) [periplasm] + hydron [periplasm] -> Ferrichrome minus Fe(III) [extracellular space] + hydron [cytosol]. Ferrichrome (minus Fe) secretion (to extracellular), no gene assigned.
- 2 hydron [periplasm] + nitrite [periplasm] + 3 ubiquinol-8 [cytosol] -> 2 H2O [periplasm] + ammonium [periplasm] + 3 ubiquinone-8 [cytosol]. Nitrite Reductase (Ubiquinole-8, periplasm), encoded by GLMKKJFH_04003 and GLMKKJFH_04004 and GLMKKJFH_04005 and GLMKKJFH_04006.
- N-Acetyl-D-glucosamine(anhydrous)N-Acetylmuramyl-tripeptide [periplasm] + hydron [periplasm] -> N-Acetyl-D-glucosamine(anhydrous)N-Acetylmuramyl-tripeptide [cytosol] + hydron [cytosol]. GlcNAc-anhMurNAc tripeptide transport in via proton symport (periplasm), encoded by GLMKKJFH_00393.
- N-Acetyl-D-glucosamine(anhydrous)N-Acetylmuramyl-tetrapeptide [periplasm] + hydron [periplasm] -> N-Acetyl-D-glucosamine(anhydrous)N-Acetylmuramyl-tetrapeptide [cytosol] + hydron [cytosol]. GlcNAc-anhMurNAc tetrapeptide transport in via proton symport (periplasm), encoded by GLMKKJFH_00393.
- N-Acetyl-D-glucosamine(anhydrous)N-Acetylmuramic acid [periplasm] + hydron [periplasm] -> N-Acetyl-D-glucosamine(anhydrous)N-Acetylmuramic acid [cytosol] + hydron [cytosol]. GlcNAc-anhMurNAc transport in via proton symport (periplasm), encoded by GLMKKJFH_00393.
- Coprogen unloaded (no Fe(III)) [cytosol] + hydron [periplasm] -> Coprogen unloaded (no Fe(III)) [periplasm] + hydron [cytosol]. Coprogen unloaded secretion, no gene assigned.
- Coprogen unloaded (no Fe(III)) [periplasm] + hydron [periplasm] -> Coprogen unloaded (no Fe(III)) [extracellular space] + hydron [cytosol]. Coprogen unloaded secretion (extracellular), no gene assigned.
- Ferrichrome [extracellular space] + hydron [periplasm] -> Ferrichrome [periplasm] + hydron [cytosol]. Ferrichrome transport via ton system (extracellular), encoded by GLMKKJFH_01238 and GLMKKJFH_02892 and GLMKKJFH_02893 and GLMKKJFH_00147.
- ATP(4-) [cytosol] + Ferrichrome [periplasm] + H2O [cytosol] -> ADP(3-) [cytosol] + Ferrichrome [cytosol] + hydron [cytosol] + phosphate [cytosol]. Ferrichrome transport via ABC system (periplasm), encoded by GLMKKJFH_00150 and GLMKKJFH_00149 and GLMKKJFH_00148.
- Aerobactin [extracellular space] + hydron [periplasm] -> Aerobactin [periplasm] + hydron [cytosol]. Aerobactin transport via ton system (extracellular), no gene assigned.
- Aerobactin [periplasm] + ATP(4-) [cytosol] + H2O [cytosol] -> ADP(3-) [cytosol] + Aerobactin [cytosol] + hydron [cytosol] + phosphate [cytosol]. Aerobactin transport via ABC system (periplasm), encoded by GLMKKJFH_00148 and GLMKKJFH_00150 and GLMKKJFH_00149.
- Fe(III)hydroxamate [extracellular space] + hydron [periplasm] -> Fe(III)hydroxamate [periplasm] + hydron [cytosol]. Fe(III)hydroxamine transport via ton system (extracellular), encoded by GLMKKJFH_01238 and GLMKKJFH_02892 and GLMKKJFH_02893 and GLMKKJFH_00147.
- ATP(4-) [cytosol] + Fe(III)hydroxamate [periplasm] + H2O [cytosol] -> ADP(3-) [cytosol] + Fe(III)hydroxamate [cytosol] + hydron [cytosol] + phosphate [cytosol]. Ferric-dicitrate transport via ABC system (periplasm), encoded by GLMKKJFH_00148 and GLMKKJFH_00149 and GLMKKJFH_00150.
- Fe(III)hydoxamate, unloaded [cytosol] + hydron [periplasm] -> Fe(III)hydoxamate, unloaded [periplasm] + hydron [cytosol]. Fe(III)hydroxamate unloaded secretion, no gene assigned.
- Ferric 2,3-dihydroxybenzoylserine [extracellular space] + hydron [periplasm] -> Ferric 2,3-dihydroxybenzoylserine [periplasm] + hydron [cytosol]. Ferric 2,3-dihydroxybenzoylserine transport via ton system (extracellular), encoded by (GLMKKJFH_01238 and GLMKKJFH_02892 and GLMKKJFH_02893 and GLMKKJFH_00787) or (GLMKKJFH_01238 and GLMKKJFH_02892 and GLMKKJFH_02893 and GLMKKJFH_02065).
- Generic ferrioxamine-Fe-III [extracellular space] + hydron [periplasm] -> Generic ferrioxamine-Fe-III [periplasm] + hydron [cytosol]. Ferroxamine transport via ton system (extracellular), encoded by GLMKKJFH_00147 and GLMKKJFH_01238 and GLMKKJFH_02892 and GLMKKJFH_02893.
- ATP(4-) [cytosol] + Generic ferrioxamine-Fe-III [periplasm] + H2O [cytosol] -> ADP(3-) [cytosol] + Generic ferrioxamine-Fe-III [cytosol] + hydron [cytosol] + phosphate [cytosol]. Ferroxamine transport via ABC system (periplasm), encoded by GLMKKJFH_00149 and GLMKKJFH_00150 and GLMKKJFH_00148.
- 2,3-diaminopropionate [periplasm] + hydron [periplasm] -> 2,3-diaminopropionate [cytosol] + hydron [cytosol]. 2,3-diaminopropionate transport in via proton symport, no gene assigned.
- Fusidic acid [periplasm] + hydron [periplasm] -> Fusidic acid [extracellular space] + hydron [cytosol]. Fusidic acid transport via TolC system, encoded by (GLMKKJFH_00424 and GLMKKJFH_02919 and GLMKKJFH_00423) or (GLMKKJFH_00424 and GLMKKJFH_02919 and GLMKKJFH_02351).
- Fusidic acid [extracellular space] <-> Fusidic acid [periplasm]. Fusidic acid transport via diffusion (extracellular to periplasm), encoded by GLMKKJFH_02125 or GLMKKJFH_00940 or GLMKKJFH_01362 or GLMKKJFH_00244.
- hydron [periplasm] + 3H-indole [periplasm] -> hydron [cytosol] + 3H-indole [cytosol]. Indole transport via proton symport, irreversible (periplasm), encoded by GLMKKJFH_03040.
- hydron [periplasm] + 1-O-methyl-Beta-D-glucuronate [periplasm] -> hydron [cytosol] + 1-O-methyl-Beta-D-glucuronate [cytosol]. 1-O-methyl-Beta-D-glucuronate transport via proton symport (periplasm), encoded by GLMKKJFH_01580.
- menaquinol-8 [cytosol] + nitrate [periplasm] -> H2O [periplasm] + menaquinone-8 [cytosol] + nitrite [periplasm]. Nitrate reductase (Menaquinol-8) (periplasm), encoded by GLMKKJFH_02115 and GLMKKJFH_02112 and GLMKKJFH_02111.
- L-ascorbic acid [periplasm] + phosphonatoenolpyruvate [cytosol] -> L-ascorbate-6-phosphate [cytosol] + pyruvate [cytosol]. L-ascorbate transport via PEP:Pyr PTS (periplasm), encoded by GLMKKJFH_04132 and GLMKKJFH_04130 and GLMKKJFH_02306 and GLMKKJFH_02307 and GLMKKJFH_04131.
- Maltotriose [extracellular space] -> Maltotriose [periplasm]. Maltotriose transport via diffusion (extracellular to periplasm) irreversible, encoded by GLMKKJFH_03965.
- ATP(4-) [cytosol] + H2O [cytosol] + Maltotriose [periplasm] -> ADP(3-) [cytosol] + hydron [cytosol] + Maltotriose [cytosol] + phosphate [cytosol]. Maltotriose transport via ABC system (periplasm), encoded by GLMKKJFH_03962 and GLMKKJFH_03964 and GLMKKJFH_03961 and GLMKKJFH_03960.
- Maltotetraose [extracellular space] -> Maltotetraose [periplasm]. MaltotetraoseMaltotriose transport via diffusion (extracellular to periplasm) irreversible, encoded by GLMKKJFH_03965.
- ATP(4-) [cytosol] + H2O [cytosol] + Maltotetraose [periplasm] -> ADP(3-) [cytosol] + hydron [cytosol] + Maltotetraose [cytosol] + phosphate [cytosol]. Maltotetraose transport via ABC system (periplasm), encoded by GLMKKJFH_03961 and GLMKKJFH_03960 and GLMKKJFH_03962 and GLMKKJFH_03964.
- Maltopentaose [extracellular space] -> Maltopentaose [periplasm]. MaltopentaoseMaltotriose transport via diffusion (extracellular to periplasm) irreversible, encoded by GLMKKJFH_03965.
- ATP(4-) [cytosol] + H2O [cytosol] + Maltopentaose [periplasm] -> ADP(3-) [cytosol] + hydron [cytosol] + Maltopentaose [cytosol] + phosphate [cytosol]. Maltopentaose transport via ABC system (periplasm), encoded by GLMKKJFH_03964 and GLMKKJFH_03960 and GLMKKJFH_03961 and GLMKKJFH_03962.
- Thiosulfate [extracellular space] <-> Thiosulfate [periplasm]. Thiosulfate transport via diffusion (extracellular to periplasm), encoded by GLMKKJFH_00244 or GLMKKJFH_00940 or GLMKKJFH_01362 or GLMKKJFH_02125.
- ATP(4-) [cytosol] + H2O [cytosol] + Thiosulfate [periplasm] -> ADP(3-) [cytosol] + hydron [cytosol] + phosphate [cytosol] + Thiosulfate [cytosol]. Thiosulfate transport via ABC system (periplasm), encoded by (GLMKKJFH_02314 and GLMKKJFH_02313 and GLMKKJFH_02315 and GLMKKJFH_03844) or (GLMKKJFH_02313 and GLMKKJFH_02316 and GLMKKJFH_02315 and GLMKKJFH_02314).
- ATP(4-) [cytosol] + H2O [cytosol] + Cold adapted KDO(2)-lipid (A) [cytosol] -> ADP(3-) [cytosol] + hydron [cytosol] + Cold adapted KDO(2)-lipid (A) [periplasm] + phosphate [cytosol]. Lipid (cold) A transport via ABC system (periplasm), encoded by GLMKKJFH_00925.
- ATP(4-) [cytosol] + H2O [cytosol] + Cold adapted KDO(2)-lipid (A) [periplasm] -> ADP(3-) [cytosol] + hydron [cytosol] + Cold adapted KDO(2)-lipid (A) [extracellular space] + phosphate [cytosol]. Cold lipid A transport via ABC system (periplasm to extracellular), encoded by GLMKKJFH_04196 and GLMKKJFH_04195 and GLMKKJFH_03078 and GLMKKJFH_03080 and GLMKKJFH_03079 and GLMKKJFH_00056 and GLMKKJFH_00604.
- D-Methionine [extracellular space] <-> D-Methionine [periplasm]. D-methionine transport via diffusion (extracellular to periplasm), encoded by GLMKKJFH_00244 or GLMKKJFH_00940 or GLMKKJFH_01362 or GLMKKJFH_02125.
- ATP(4-) [cytosol] + H2O [cytosol] + D-Methionine [periplasm] -> ADP(3-) [cytosol] + hydron [cytosol] + D-Methionine [cytosol] + phosphate [cytosol]. D-methionine transport via ABC system (periplasm), encoded by GLMKKJFH_00196 and GLMKKJFH_00197 and GLMKKJFH_00195.
- 1,4-alpha-D-glucan [extracellular space] -> 1,4-alpha-D-glucan [periplasm]. 1,4-alpha-D-glucan transport via diffusion (extracellular to periplasm) irreversible, encoded by GLMKKJFH_03965.
- 1,4-alpha-D-glucan [periplasm] + ATP(4-) [cytosol] + H2O [cytosol] -> 1,4-alpha-D-glucan [cytosol] + ADP(3-) [cytosol] + hydron [cytosol] + phosphate [cytosol]. 1,4-alpha-D-glucan transport via ABC system (periplasm), encoded by GLMKKJFH_03960 and GLMKKJFH_03962 and GLMKKJFH_03964 and GLMKKJFH_03961.
- L-alanine-D-glutamate-meso-2,6-diaminoheptanedioate-D-alanine [extracellular space] <-> L-alanine-D-glutamate-meso-2,6-diaminoheptanedioate-D-alanine [periplasm]. LalaDgluMdapDala (pentapeptide) transport via diffusion (extracellular to periplasm), encoded by GLMKKJFH_00244 or GLMKKJFH_00940 or GLMKKJFH_01362 or GLMKKJFH_02125.
- L-alanine-D-glutamate-meso-2,6-diaminoheptanedioate-D-alanine [periplasm] + ATP(4-) [cytosol] + H2O [cytosol] -> L-alanine-D-glutamate-meso-2,6-diaminoheptanedioate-D-alanine [cytosol] + ADP(3-) [cytosol] + hydron [cytosol] + phosphate [cytosol]. Tetrapeptide (LalaDgluMdapDala) transport via ABC system (periplasm), encoded by (GLMKKJFH_01229 and GLMKKJFH_01233 and GLMKKJFH_01230 and GLMKKJFH_01231 and GLMKKJFH_01232) or (GLMKKJFH_02088 and GLMKKJFH_02091 and GLMKKJFH_02089 and GLMKKJFH_02090).
- L-alanine-D-glutamate-meso-2,6-diaminoheptanedioate [extracellular space] <-> L-alanine-D-glutamate-meso-2,6-diaminoheptanedioate [periplasm]. LalaDgluMdap (tripeptide) transport via diffusion (extracellular to periplasm), encoded by GLMKKJFH_00244 or GLMKKJFH_00940 or GLMKKJFH_01362 or GLMKKJFH_02125.
- L-alanine-D-glutamate-meso-2,6-diaminoheptanedioate [periplasm] + ATP(4-) [cytosol] + H2O [cytosol] -> L-alanine-D-glutamate-meso-2,6-diaminoheptanedioate [cytosol] + ADP(3-) [cytosol] + hydron [cytosol] + phosphate [cytosol]. Tripeptide (LalaDgluMdap) transport via ABC system (periplasm), encoded by (GLMKKJFH_01231 and GLMKKJFH_01233 and GLMKKJFH_01230 and GLMKKJFH_01321 and GLMKKJFH_01232) or (GLMKKJFH_02088 and GLMKKJFH_02091 and GLMKKJFH_02089 and GLMKKJFH_02090) or (GLMKKJFH_01231 and GLMKKJFH_01233 and GLMKKJFH_01232 and GLMKKJFH_01230 and GLMKKJFH_01229).
- N-Acetyl-D-glucosamine(anhydrous)N-Acetylmuramic acid [extracellular space] <-> N-Acetyl-D-glucosamine(anhydrous)N-Acetylmuramic acid [periplasm]. GlcNAc-anhMurNAc transport via diffusion (extracellular to periplasm), encoded by GLMKKJFH_00244 or GLMKKJFH_00940 or GLMKKJFH_01362 or GLMKKJFH_02125.
- Undecaprenyl phosphate-4-amino-4-deoxy-L-arabinose [cytosol] -> Undecaprenyl phosphate-4-amino-4-deoxy-L-arabinose [periplasm]. Transport (cytoplasm to periplasm), encoded by GLMKKJFH_02168 and GLMKKJFH_02167.
- 2-Acyl-sn-glycero-3-phosphoethanolamine (n-C12:0) [periplasm] -> 2-Acyl-sn-glycero-3-phosphoethanolamine (n-C12:0) [cytosol]. 2-Acyl-sn-glycero-3-phosphoethanolamine (n-C12:0) transporter via facilitated diffusion (periplasm), encoded by GLMKKJFH_02705.
- 2-dodecanoyl-sn-glycerol 3-phosphate [periplasm] -> 2-dodecanoyl-sn-glycerol 3-phosphate [cytosol]. 2-Acyl-sn-glycero-3-phosphatidate (n-C12:0) transporter via facilitated diffusion (periplasm), encoded by GLMKKJFH_02705.
- 2-Acyl-sn-glycero-3-phosphoglycerol (n-C18:0) [periplasm] -> 2-Acyl-sn-glycero-3-phosphoglycerol (n-C18:0) [cytosol]. 2-Acyl-sn-glycero-3-phosphoglycerol (n-C18:0) transporter via facilitated diffusion (periplasm), encoded by GLMKKJFH_02705.
- 2-Acyl-sn-glycero-3-phosphoglycerol (n-C14:1) [periplasm] -> 2-Acyl-sn-glycero-3-phosphoglycerol (n-C14:1) [cytosol]. 2-Acyl-sn-glycero-3-phosphoglycerol (n-C14:1) transporter via facilitated diffusion (periplasm), encoded by GLMKKJFH_02705.
- 2-Acyl-sn-glycero-3-phosphoglycerol (n-C16:1) [periplasm] -> 2-Acyl-sn-glycero-3-phosphoglycerol (n-C16:1) [cytosol]. 2-Acyl-sn-glycero-3-phosphoglycerol (n-C16:1) transporter via facilitated diffusion (periplasm), encoded by GLMKKJFH_02705.
- 2-Acyl-sn-glycero-3-phosphoglycerol (n-C18:1) [periplasm] -> 2-Acyl-sn-glycero-3-phosphoglycerol (n-C18:1) [cytosol]. 2-Acyl-sn-glycero-3-phosphoglycerol (n-C18:1) transporter via facilitated diffusion (periplasm), encoded by GLMKKJFH_02705.
- ATP(4-) [cytosol] + H2O [cytosol] + Phosphatidylglycerol (dihexadec-9-enoyl, n-C16:1) [cytosol] -> ADP(3-) [cytosol] + hydron [cytosol] + Phosphatidylglycerol (dihexadec-9-enoyl, n-C16:1) [periplasm] + phosphate [cytosol]. Phosphatidylglycerol transport via ABC system (n-C16:1, periplasm), encoded by GLMKKJFH_00925.
- ATP(4-) [cytosol] + H2O [cytosol] + Phosphatidylglycerophosphate (didodecanoyl, n-C12:0) [cytosol] -> ADP(3-) [cytosol] + hydron [cytosol] + Phosphatidylglycerophosphate (didodecanoyl, n-C12:0) [periplasm] + phosphate [cytosol]. Phosphatidylglycerophosphate transport via ABC system (n-C12:0, periplasm), encoded by GLMKKJFH_00925.
- ATP(4-) [cytosol] + H2O [cytosol] + Phosphatidylglycerophosphate (dihexadec-9-enoyl, n-C16:1) [cytosol] -> ADP(3-) [cytosol] + hydron [cytosol] + Phosphatidylglycerophosphate (dihexadec-9-enoyl, n-C16:1) [periplasm] + phosphate [cytosol]. Phosphatidylglycerophosphate transport via ABC system (n-C16:1, periplasm), encoded by GLMKKJFH_00925.
- ATP(4-) [cytosol] + H2O [cytosol] + Phosphatidylglycerophosphate (dioctadec-11-enoyl, n-C18:1) [cytosol] -> ADP(3-) [cytosol] + hydron [cytosol] + Phosphatidylglycerophosphate (dioctadec-11-enoyl, n-C18:1) [periplasm] + phosphate [cytosol]. Phosphatidylglycerophosphate transport via ABC system (n-C18:1, periplasm), encoded by GLMKKJFH_00925.
- ATP(4-) [cytosol] + H2O [cytosol] + 1,2-didodecanoyl-sn-glycerol 3-phosphate [cytosol] -> ADP(3-) [cytosol] + hydron [cytosol] + 1,2-didodecanoyl-sn-glycerol 3-phosphate [periplasm] + phosphate [cytosol]. Phosphatidate transport via ABC system (n-C12:0, periplasm), encoded by GLMKKJFH_00925.
- ATP(4-) [cytosol] + H2O [cytosol] + 1,2-dioctadec-11-enoyl-sn-glycerol 3-phosphate [cytosol] -> ADP(3-) [cytosol] + hydron [cytosol] + 1,2-dioctadec-11-enoyl-sn-glycerol 3-phosphate [periplasm] + phosphate [cytosol]. Phosphatidate transport via ABC system (n-C18:1, periplasm), encoded by GLMKKJFH_00925.
- 2-Acyl-sn-glycero-3-phosphoglycerol (n-C14:0) [periplasm] -> 2-Acyl-sn-glycero-3-phosphoglycerol (n-C14:0) [cytosol]. 2-Acyl-sn-glycero-3-phosphoglycerol (n-C14:0) transporter via facilitated diffusion (periplasm), encoded by GLMKKJFH_02705.
- 2-Acyl-sn-glycero-3-phosphoglycerol (n-C16:0) [periplasm] -> 2-Acyl-sn-glycero-3-phosphoglycerol (n-C16:0) [cytosol]. 2-Acyl-sn-glycero-3-phosphoglycerol (n-C16:0) transporter via facilitated diffusion (periplasm), encoded by GLMKKJFH_02705.
- ATP(4-) [cytosol] + H2O [cytosol] + Phosphatidylglycerol (dihexadecanoyl, n-C16:0) [cytosol] -> ADP(3-) [cytosol] + hydron [cytosol] + Phosphatidylglycerol (dihexadecanoyl, n-C16:0) [periplasm] + phosphate [cytosol]. Phosphatidylglycerol transport via ABC system (n-C16:0, periplasm), encoded by GLMKKJFH_00925.
- ATP(4-) [cytosol] + H2O [cytosol] + Phosphatidylglycerophosphate (ditetradecanoyl, n-C14:0) [cytosol] -> ADP(3-) [cytosol] + hydron [cytosol] + Phosphatidylglycerophosphate (ditetradecanoyl, n-C14:0) [periplasm] + phosphate [cytosol]. Phosphatidylglycerophosphate transport via ABC system (n-C14:0, periplasm), encoded by GLMKKJFH_00925.
- Maltohexaose [extracellular space] -> Maltohexaose [periplasm]. Maltohexaose transport via diffusion (extracellular to periplasm) irreversible, encoded by GLMKKJFH_03965.
- ATP(4-) [cytosol] + H2O [cytosol] + Maltohexaose [periplasm] -> ADP(3-) [cytosol] + hydron [cytosol] + Maltohexaose [cytosol] + phosphate [cytosol]. Maltohexaose transport via ABC system (periplasm), encoded by GLMKKJFH_03962 and GLMKKJFH_03960 and GLMKKJFH_03961 and GLMKKJFH_03964.
- 2,3-diaminopropionate [extracellular space] <-> 2,3-diaminopropionate [periplasm]. 2,3-diaminopropionate transport via diffusion, encoded by GLMKKJFH_00244 or GLMKKJFH_00940 or GLMKKJFH_01362 or GLMKKJFH_02125.
- 2 undecaprenyldiphospho-N-acetyl-(N-acetylglucosaminyl)muramoyl-L-alanyl-D-gamma-glutamyl-meso-2,6-diaminopimeloyl-D-alanyl-D-alanine(4-) [cytosol] -> 2 hydron [cytosol] + Two linked disacharide pentapeptide murein units (uncrosslinked, middle of chain) [periplasm] + 2 ditrans,polycis-undecaprenyl diphosphate(3-) [cytosol]. Murein polymerizing transglycosylase, encoded by (GLMKKJFH_01074 and GLMKKJFH_00088 and GLMKKJFH_03087) or (GLMKKJFH_03272 and GLMKKJFH_01074 and GLMKKJFH_00088) or (GLMKKJFH_02404 and GLMKKJFH_01074 and GLMKKJFH_00088) or (GLMKKJFH_00146 and GLMKKJFH_01074 and GLMKKJFH_00088).
- Two linked disacharide pentapeptide murein units (uncrosslinked, middle of chain) [periplasm] + undecaprenyldiphospho-N-acetyl-(N-acetylglucosaminyl)muramoyl-L-alanyl-D-gamma-glutamyl-meso-2,6-diaminopimeloyl-D-alanyl-D-alanine(4-) [cytosol] -> hydron [cytosol] + Three linked disacharide pentapeptide murein units (uncrosslinked, middle of chain) [periplasm] + ditrans,polycis-undecaprenyl diphosphate(3-) [cytosol]. Murein polymerizing transglycosylase 2 (three linked units), encoded by (GLMKKJFH_00146 and GLMKKJFH_01074 and GLMKKJFH_00088) or (GLMKKJFH_01074 and GLMKKJFH_00088 and GLMKKJFH_03087) or (GLMKKJFH_03272 and GLMKKJFH_01074 and GLMKKJFH_00088) or (GLMKKJFH_02404 and GLMKKJFH_01074 and GLMKKJFH_00088).
- D-glucopyranose [extracellular space] <-> D-glucopyranose [periplasm]. glucose transport via diffusion (extracellular to periplasm), encoded by GLMKKJFH_00244 or GLMKKJFH_00940 or GLMKKJFH_01362 or GLMKKJFH_02125.
- ATP(4-) [cytosol] + Core oligosaccharide lipid A [cytosol] + H2O [cytosol] -> ADP(3-) [cytosol] + Core oligosaccharide lipid A [periplasm] + hydron [cytosol] + phosphate [cytosol]. Core oligosaccharide lipid A transport via ABC system (periplasm), encoded by GLMKKJFH_00925.
- ATP(4-) [cytosol] + Core oligosaccharide lipid A [periplasm] + H2O [cytosol] -> ADP(3-) [cytosol] + Core oligosaccharide lipid A [extracellular space] + hydron [cytosol] + phosphate [cytosol]. Core oligosaccharide lipid A transport via ABC system (periplasm to extracellular), encoded by GLMKKJFH_00604 and GLMKKJFH_03079 and GLMKKJFH_04196 and GLMKKJFH_03080 and GLMKKJFH_03078 and GLMKKJFH_00056 and GLMKKJFH_04195.
- ATP(4-) [cytosol] + H2O [cytosol] + Phosphatidylethanolamine (ditetradec-7-enoyl, n-C14:1) [cytosol] -> ADP(3-) [cytosol] + hydron [cytosol] + Phosphatidylethanolamine (ditetradec-7-enoyl, n-C14:1) [periplasm] + phosphate [cytosol]. Phosphatidylethanolamine transport via ABC system (n-C14:1, periplasm), encoded by GLMKKJFH_00925.
- ATP(4-) [cytosol] + H2O [cytosol] + Phosphatidylethanolamine (dihexadec-9enoyl, n-C16:1) [cytosol] -> ADP(3-) [cytosol] + hydron [cytosol] + Phosphatidylethanolamine (dihexadec-9enoyl, n-C16:1) [periplasm] + phosphate [cytosol]. Phosphatidylethanolamine transport via ABC system (n-C16:1, periplasm), encoded by GLMKKJFH_00925.
- ATP(4-) [cytosol] + H2O [cytosol] + Phosphatidylglycerol (ditetradecanoyl, n-C14:0) [cytosol] -> ADP(3-) [cytosol] + hydron [cytosol] + Phosphatidylglycerol (ditetradecanoyl, n-C14:0) [periplasm] + phosphate [cytosol]. Phosphatidylglycerol transport via ABC system (n-C14:0, periplasm), encoded by GLMKKJFH_00925.
- ATP(4-) [cytosol] + H2O [cytosol] + Phosphatidylglycerol (ditetradec-7-enoyl, n-C14:1) [cytosol] -> ADP(3-) [cytosol] + hydron [cytosol] + Phosphatidylglycerol (ditetradec-7-enoyl, n-C14:1) [periplasm] + phosphate [cytosol]. Phosphatidylglycerol transport via ABC system (n-C14:1, periplasm), encoded by GLMKKJFH_00925.
- ATP(4-) [cytosol] + H2O [cytosol] + Phosphatidylglycerol (dioctadecanoyl, n-C18:0) [cytosol] -> ADP(3-) [cytosol] + hydron [cytosol] + Phosphatidylglycerol (dioctadecanoyl, n-C18:0) [periplasm] + phosphate [cytosol]. Phosphatidylglycerol transport via ABC system (n-C18:0, periplasm), encoded by GLMKKJFH_00925.
- ATP(4-) [cytosol] + H2O [cytosol] + Phosphatidylglycerol (dioctadec-11-enoyl, n-C18:1) [cytosol] -> ADP(3-) [cytosol] + hydron [cytosol] + Phosphatidylglycerol (dioctadec-11-enoyl, n-C18:1) [periplasm] + phosphate [cytosol]. Phosphatidylglycerol transport via ABC system (n-C18:1, periplasm), encoded by GLMKKJFH_00925.
- ATP(4-) [cytosol] + H2O [cytosol] + Phosphatidylglycerophosphate (ditetradec-7-enoyl, n-C14:1) [cytosol] -> ADP(3-) [cytosol] + hydron [cytosol] + Phosphatidylglycerophosphate (ditetradec-7-enoyl, n-C14:1) [periplasm] + phosphate [cytosol]. Phosphatidylglycerophosphate transport via ABC system (n-C14:1, periplasm), encoded by GLMKKJFH_00925.
- ATP(4-) [cytosol] + H2O [cytosol] + Phosphatidylglycerophosphate (dihexadecanoyl, n-C16:0) [cytosol] -> ADP(3-) [cytosol] + hydron [cytosol] + Phosphatidylglycerophosphate (dihexadecanoyl, n-C16:0) [periplasm] + phosphate [cytosol]. Phosphatidylglycerophosphate transport via ABC system (n-C16:0, periplasm), encoded by GLMKKJFH_00925.
- ATP(4-) [cytosol] + H2O [cytosol] + Phosphatidylglycerophosphate (dioctadecanoyl, n-C18:0) [cytosol] -> ADP(3-) [cytosol] + hydron [cytosol] + Phosphatidylglycerophosphate (dioctadecanoyl, n-C18:0) [periplasm] + phosphate [cytosol]. Phosphatidylglycerophosphate transport via ABC system (n-C18:0, periplasm), encoded by GLMKKJFH_00925.
- ATP(4-) [cytosol] + H2O [cytosol] + Phosphatidylglycerol (didodecanoyl, n-C12:0) [cytosol] -> ADP(3-) [cytosol] + hydron [cytosol] + Phosphatidylglycerol (didodecanoyl, n-C12:0) [periplasm] + phosphate [cytosol]. Phosphatidylglycerol transport via ABC system (n-C12:0, periplasm), encoded by GLMKKJFH_00925.
- ATP(4-) [cytosol] + H2O [cytosol] + Phosphatidylethanolamine (ditetradecanoyl, n-C14:0) [cytosol] -> ADP(3-) [cytosol] + hydron [cytosol] + Phosphatidylethanolamine (ditetradecanoyl, n-C14:0) [periplasm] + phosphate [cytosol]. Phosphatidylethanolamine transport via ABC system (n-C14:0, periplasm), encoded by GLMKKJFH_00925.
- 2-Acyl-sn-glycero-3-phosphoethanolamine (n-C14:1) [periplasm] -> 2-Acyl-sn-glycero-3-phosphoethanolamine (n-C14:1) [cytosol]. 2-Acyl-sn-glycero-3-phosphoethanolamine (n-C14:1) transporter via facilitated diffusion (periplasm), encoded by GLMKKJFH_02705.
- 2-Acyl-sn-glycero-3-phosphoethanolamine (n-C16:1) [periplasm] -> 2-Acyl-sn-glycero-3-phosphoethanolamine (n-C16:1) [cytosol]. 2-Acyl-sn-glycero-3-phosphoethanolamine (n-C16:1) transporter via facilitated diffusion (periplasm), encoded by GLMKKJFH_02705.
- 2-hexadec-9-enoyl-sn-glycerol 3-phosphate [periplasm] -> 2-hexadec-9-enoyl-sn-glycerol 3-phosphate [cytosol]. 2-Acyl-sn-glycero-3-phosphatidate (n-C16:1) transporter via facilitated diffusion (periplasm), encoded by GLMKKJFH_02705.
- 2-octadec-11-enoyl-sn-glycerol 3-phosphate [periplasm] -> 2-octadec-11-enoyl-sn-glycerol 3-phosphate [cytosol]. 2-Acyl-sn-glycero-3-phosphatidate (n-C18:1) transporter via facilitated diffusion (periplasm), encoded by GLMKKJFH_02705.
- 2-Acyl-sn-glycero-3-phosphoglycerol (n-C12:0) [periplasm] -> 2-Acyl-sn-glycero-3-phosphoglycerol (n-C12:0) [cytosol]. 2-Acyl-sn-glycero-3-phosphoglycerol (n-C12:0) transporter via facilitated diffusion (periplasm), encoded by GLMKKJFH_02705.
- ATP(4-) [cytosol] + H2O [cytosol] + 1,2-ditetradec-7-enoyl-sn-glycerol 3-phosphate [cytosol] -> ADP(3-) [cytosol] + hydron [cytosol] + 1,2-ditetradec-7-enoyl-sn-glycerol 3-phosphate [periplasm] + phosphate [cytosol]. Phosphatidate transport via ABC system (n-C14:1, periplasm), encoded by GLMKKJFH_00925.
- ATP(4-) [cytosol] + H2O [cytosol] + 1,2-dihexadec-9-enoyl-sn-glycerol 3-phosphate [cytosol] -> ADP(3-) [cytosol] + hydron [cytosol] + 1,2-dihexadec-9-enoyl-sn-glycerol 3-phosphate [periplasm] + phosphate [cytosol]. Phosphatidate transport via ABC system (n-C16:1, periplasm), encoded by GLMKKJFH_00925.
- ATP(4-) [cytosol] + H2O [cytosol] + 1,2-dioctadecanoyl-sn-glycerol 3-phosphate [cytosol] -> ADP(3-) [cytosol] + hydron [cytosol] + 1,2-dioctadecanoyl-sn-glycerol 3-phosphate [periplasm] + phosphate [cytosol]. Phosphatidate transport via ABC system (n-C18:0, periplasm), encoded by GLMKKJFH_00925.
- ATP(4-) [cytosol] + H2O [cytosol] + Phosphatidylethanolamine (didodecanoyl, n-C12:0) [cytosol] -> ADP(3-) [cytosol] + hydron [cytosol] + Phosphatidylethanolamine (didodecanoyl, n-C12:0) [periplasm] + phosphate [cytosol]. Phosphatidylethanolamine transport via ABC system (n-C12:0, periplasm), encoded by GLMKKJFH_00925.
- Periplasmic protein disulfide isomerase I (reduced) [periplasm] + ubiquinone-8 [cytosol] -> Periplasmic protein disulfide isomerase I (oxidized) [periplasm] + ubiquinol-8 [cytosol]. DsbA protein reoxidation reaction (aerobic), encoded by GLMKKJFH_01168 and GLMKKJFH_03783.
- Protein disulfide isomerase II (oxidized) [periplasm] + Fused thiol:disulfide interchange protein (reduced) [cytosol] -> Protein disulfide isomerase II (reduced) [periplasm] + Fused thiol:disulfide interchange protein (oxidized) [cytosol]. Thiol:disulfide reductase (DsbC), encoded by GLMKKJFH_02752 and GLMKKJFH_04073.
- 2-Acyl-sn-glycero-3-phosphoethanolamine (n-C18:1) [periplasm] -> 2-Acyl-sn-glycero-3-phosphoethanolamine (n-C18:1) [cytosol]. 2-Acyl-sn-glycero-3-phosphoethanolamine (n-C18:1) transporter via facilitated diffusion (periplasm), encoded by GLMKKJFH_02705.
- 2-tetradecanoyl-sn-glycerol 3-phosphate [periplasm] -> 2-tetradecanoyl-sn-glycerol 3-phosphate [cytosol]. 2-Acyl-sn-glycero-3-phosphatidate (n-C14:0) transporter via facilitated diffusion (periplasm), encoded by GLMKKJFH_02705.
- 2-hexadecanoyl-sn-glycerol 3-phosphate [periplasm] -> 2-hexadecanoyl-sn-glycerol 3-phosphate [cytosol]. 2-Acyl-sn-glycero-3-phosphatidate (n-C16:0) transporter via facilitated diffusion (periplasm), encoded by GLMKKJFH_02705.
- 2-octadecanoyl-sn-glycerol 3-phosphate [periplasm] -> 2-octadecanoyl-sn-glycerol 3-phosphate [cytosol]. 2-Acyl-sn-glycero-3-phosphatidate (n-C18:0) transporter via facilitated diffusion (periplasm), encoded by GLMKKJFH_02705.
- 2-tetradec-7-enoyl-sn-glycerol 3-phosphate [periplasm] -> 2-tetradec-7-enoyl-sn-glycerol 3-phosphate [cytosol]. 2-Acyl-sn-glycero-3-phosphatidate (n-C14:1) transporter via facilitated diffusion (periplasm), encoded by GLMKKJFH_02705.
- ATP(4-) [cytosol] + H2O [cytosol] + Phosphatidylethanolamine (dioctadec-11-enoyl, n-C18:1) [cytosol] -> ADP(3-) [cytosol] + hydron [cytosol] + Phosphatidylethanolamine (dioctadec-11-enoyl, n-C18:1) [periplasm] + phosphate [cytosol]. Phosphatidylethanolamine transport via ABC system (n-C18:1, periplasm), encoded by GLMKKJFH_00925.
- Fused thiol:disulfide interchange protein (reduced) [cytosol] + Periplasmic disulfide isomerase/thiol-disulphide oxidase (oxidized) [periplasm] -> Fused thiol:disulfide interchange protein (oxidized) [cytosol] + Periplasmic disulfide isomerase/thiol-disulphide oxidase (reduced) [periplasm]. Thiol:disulfide reductase (DsbG), encoded by GLMKKJFH_00566 and GLMKKJFH_04073.
- 4-Amino-4-deoxy-L-arabinose modified core oligosaccharide lipid A [periplasm] + ATP(4-) [cytosol] + H2O [cytosol] -> 4-Amino-4-deoxy-L-arabinose modified core oligosaccharide lipid A [extracellular space] + ADP(3-) [cytosol] + hydron [cytosol] + phosphate [cytosol]. Arabinose modified core oligosaccharide lipid A transport via ABC system (periplasm to extracellular), encoded by GLMKKJFH_04196 and GLMKKJFH_04195 and GLMKKJFH_03078 and GLMKKJFH_03080 and GLMKKJFH_03079 and GLMKKJFH_00056 and GLMKKJFH_00604.
- ATP(4-) [cytosol] + (enterobacterial common antigen)x4 core oligosaccharide lipid A [periplasm] + H2O [cytosol] -> ADP(3-) [cytosol] + (enterobacterial common antigen)x4 core oligosaccharide lipid A [extracellular space] + hydron [cytosol] + phosphate [cytosol]. Enterobacterial common antigen (x4) core oligosaccharide lipid A transport via ABC system (periplasm to extracellular), encoded by GLMKKJFH_04196 and GLMKKJFH_04195 and GLMKKJFH_03078 and GLMKKJFH_03080 and GLMKKJFH_03079 and GLMKKJFH_00056 and GLMKKJFH_00604.
- ATP(4-) [cytosol] + Core oligosaccharide lipid A diphosphate [periplasm] + H2O [cytosol] -> ADP(3-) [cytosol] + Core oligosaccharide lipid A diphosphate [extracellular space] + hydron [cytosol] + phosphate [cytosol]. Core oligosaccharide lipid A diphosphate transport via ABC system (periplasm to extracellular), encoded by GLMKKJFH_04196 and GLMKKJFH_04195 and GLMKKJFH_03078 and GLMKKJFH_03080 and GLMKKJFH_03079 and GLMKKJFH_00056 and GLMKKJFH_00604.
- ATP(4-) [cytosol] + 2-3-dihydroxybenzoylserine trimer-Fe-III [periplasm] + H2O [cytosol] -> ADP(3-) [cytosol] + 2-3-dihydroxybenzoylserine trimer-Fe-III [cytosol] + hydron [cytosol] + phosphate [cytosol]. 23dhbsz3 Fe III transport via ABC system periplasm, encoded by GLMKKJFH_00547 and GLMKKJFH_00548 and GLMKKJFH_00549 and GLMKKJFH_00551.
- FAD [cytosol] -> FAD [periplasm]. FAD transporter, periplasm, encoded by GLMKKJFH_01905.
- Poly-?-1,6-N-acetyl-D-glucosamine [cytosol] -> Poly-?-1,6-N-acetyl-D-glucosamine [periplasm]. Transport of poly-?-1,6-N-acetyl-D-glucosamine (poly-?-1,6-N-acetyl-D-glucosamine synthase), encoded by GLMKKJFH_01031 and GLMKKJFH_01032.
- FAD [periplasm] <-> FAD [extracellular space]. FAD transport, outer membrane, encoded by GLMKKJFH_00244 or GLMKKJFH_02125 or GLMKKJFH_01362 or GLMKKJFH_00940.
- 1-O-methyl-Beta-D-glucuronate [extracellular space] <-> 1-O-methyl-Beta-D-glucuronate [periplasm]. 1-O-methyl-Beta-D-glucuronate via diffusion (extracellular), encoded by GLMKKJFH_01362 or GLMKKJFH_00244 or GLMKKJFH_02125 or GLMKKJFH_00940.
- FMN [cytosol] -> FMN [periplasm]. FMN transporter, periplasm, encoded by GLMKKJFH_01905.
- FMN [periplasm] <-> FMN [extracellular space]. FMN transport, outer membrane, encoded by GLMKKJFH_00940 or GLMKKJFH_00244 or GLMKKJFH_02125 or GLMKKJFH_01362.
- manganese(2+) [cytosol] -> manganese(2+) [periplasm]. manganese transport in via permease (no H+), encoded by GLMKKJFH_01792.
- ATP(4-) [cytosol] + H2O [cytosol] + (O16 antigen)x4 core oligosaccharide lipid A [periplasm] -> ADP(3-) [cytosol] + hydron [cytosol] + (O16 antigen)x4 core oligosaccharide lipid A [extracellular space] + phosphate [cytosol]. O16 antigen (x4) core oligosaccharide lipid A transport via ABC system (periplasm to extracellular), encoded by GLMKKJFH_04196 and GLMKKJFH_04195 and GLMKKJFH_03078 and GLMKKJFH_03080 and GLMKKJFH_03079 and GLMKKJFH_00056 and GLMKKJFH_00604.
- ATP(4-) [cytosol] + Phosphoethanolamine KDO(2)-lipid (A) [periplasm] + H2O [cytosol] -> ADP(3-) [cytosol] + Phosphoethanolamine KDO(2)-lipid (A) [extracellular space] + hydron [cytosol] + phosphate [cytosol]. Phosphoethanolamine lipid A transport via ABC system (periplasm to extracellular), encoded by GLMKKJFH_04196 and GLMKKJFH_04195 and GLMKKJFH_03078 and GLMKKJFH_03080 and GLMKKJFH_03079 and GLMKKJFH_00056 and GLMKKJFH_00604.
- O16 antigen undecaprenyl diphosphate [cytosol] -> O16 antigen undecaprenyl diphosphate [periplasm]. O16 antigen (flippase, cytoplasm to periplasm), encoded by GAP.
- 1' Phosphoethanolamin lipidIVa [periplasm] -> Periplasmic lipid A binding protein [periplasm] + 1' Phosphoethanolamin lipidIVa [extracellular space]. Phosphoethanolamine lipid IVa transport via vector periplasm to extracellular, encoded by GLMKKJFH_01381.

Genes: GLMKKJFH_00244, GLMKKJFH_00940, GLMKKJFH_01362, GLMKKJFH_02125, GLMKKJFH_02314, GLMKKJFH_02313, GLMKKJFH_02315, GLMKKJFH_03844, GLMKKJFH_02316, GLMKKJFH_02114, GLMKKJFH_02111, GLMKKJFH_02113, GLMKKJFH_02115, GLMKKJFH_02112, GLMKKJFH_01437, GLMKKJFH_01438, GLMKKJFH_01436, GLMKKJFH_01435, GLMKKJFH_01212, GLMKKJFH_01215, GLMKKJFH_01214, GLMKKJFH_01213, GLMKKJFH_00149, GLMKKJFH_00150, GLMKKJFH_00148, GLMKKJFH_00548, GLMKKJFH_00551, GLMKKJFH_00549, GLMKKJFH_00547, GLMKKJFH_04132, GLMKKJFH_04130, GLMKKJFH_02306, GLMKKJFH_02307, GLMKKJFH_04131, GLMKKJFH_04223, GLMKKJFH_04224, GLMKKJFH_04225, GLMKKJFH_04226, GLMKKJFH_01106, GLMKKJFH_01238, GLMKKJFH_02892, GLMKKJFH_02893, GLMKKJFH_04227, GLMKKJFH_00542, GLMKKJFH_03965, GLMKKJFH_00925, GLMKKJFH_04003, GLMKKJFH_04004, GLMKKJFH_04005, GLMKKJFH_04006, GLMKKJFH_01231, GLMKKJFH_01233, GLMKKJFH_01230, GLMKKJFH_01321, GLMKKJFH_01232, GLMKKJFH_02088, GLMKKJFH_02091, GLMKKJFH_02089, GLMKKJFH_02090, GLMKKJFH_01229, GLMKKJFH_00393, GLMKKJFH_03962, GLMKKJFH_03960, GLMKKJFH_03961, GLMKKJFH_03964, GLMKKJFH_00196, GLMKKJFH_00197, GLMKKJFH_00195, GLMKKJFH_00147, GLMKKJFH_02308, GLMKKJFH_02320, GLMKKJFH_02168, GLMKKJFH_02167, GLMKKJFH_02705, GLMKKJFH_00787, GLMKKJFH_02065, GLMKKJFH_01074, GLMKKJFH_00088, GLMKKJFH_03087, GLMKKJFH_03272, GLMKKJFH_02404, GLMKKJFH_00146, GLMKKJFH_01168, GLMKKJFH_03783, GLMKKJFH_02752, GLMKKJFH_04073, GLMKKJFH_00566, GLMKKJFH_04196, GLMKKJFH_04195, GLMKKJFH_03078, GLMKKJFH_03080, GLMKKJFH_03079, GLMKKJFH_00056, GLMKKJFH_00604, GLMKKJFH_00424, GLMKKJFH_02919, GLMKKJFH_00423, GLMKKJFH_02351, GLMKKJFH_01905, GLMKKJFH_01031, GLMKKJFH_01032, GLMKKJFH_03040, GLMKKJFH_01580, GLMKKJFH_01792, GAP, GLMKKJFH_01381